Nucleotide salvage pathway in Staphylococcus aureus M0055
Subsystem of AGORA2 Staphylococcus aureus M0055, a genome-scale metabolic model of Staphylococcus aureus M0055, version 2.01. It holds 4 reactions and 4 genes.

1. Adenine Phosphoribosyltransferase (ADPT), EC 2.4.2.7, 2.4.2.8
   Adenine + 5-Phospho-alpha-D-ribose 1-diphosphate => AMP + Diphosphate  (cytosol)
   Genes: UEW_RS11430

2. Guanine Phosphoribosyltransferase (GUAPRT), EC 2.4.2.22, 2.4.2.7, 2.4.2.8
   Guanine + 5-Phospho-alpha-D-ribose 1-diphosphate => GMP + Diphosphate  (cytosol)
   Genes: UEW_RS05345

3. Hypoxanthine Phosphoribosyltransferase (Hypoxanthine) (HXPRT), EC 2.4.2.8
   Hypoxanthine + 5-Phospho-alpha-D-ribose 1-diphosphate => IMP + Diphosphate  (cytosol)
   Genes: UEW_RS05345

4. uracil phosphoribosyltransferase (UPPRT), EC 2.4.2.9
   5-Phospho-alpha-D-ribose 1-diphosphate + uracil => Diphosphate + UMP  (cytosol)
   Genes: (UEW_RS08700 or UEW_RS14110) and UEW_RS08700

Genes: UEW_RS11430, UEW_RS05345, UEW_RS08700, UEW_RS14110